One subsystem of SRR9205553.asm1 (Gibbons-Lab/2021_microbiome_course_data), a genome-scale metabolic model of an organism or community that the file does not name: 226 reactions and 83 genes (part 1 of 2).
The model file names no subsystems; reactions are grouped by the subsystem or pathway that their identifiers have in BiGG, VMH, KEGG or MetaCyc, so a group may be only a fragment of its pathway.

1. 1,2 diacylglycerol transport via flipping (periplasm to cytoplasm, n-C12:0)
   1,2-Diacyl-sn-glycerol (didodecanoyl, n-C12:0) [periplasm] -> 1,2-Diacyl-sn-glycerol (didodecanoyl, n-C12:0) [cytosol]

2. 1,2 diacylglycerol transport via flipping (periplasm to cytoplasm, n-C14:0)
   1,2-Diacyl-sn-glycerol (ditetradecanoyl, n-C14:0) [periplasm] -> 1,2-Diacyl-sn-glycerol (ditetradecanoyl, n-C14:0) [cytosol]

3. 1,2 diacylglycerol transport via flipping (periplasm to cytoplasm, n-C14:1)
   1,2-Diacyl-sn-glycerol (ditetradec-7-enoyl, n-C14:1) [periplasm] -> 1,2-Diacyl-sn-glycerol (ditetradec-7-enoyl, n-C14:1) [cytosol]

4. 1,2 diacylglycerol transport via flipping (periplasm to cytoplasm, n-C16:0)
   1,2-Diacyl-sn-glycerol (dihexadecanoyl, n-C16:0) [periplasm] -> 1,2-Diacyl-sn-glycerol (dihexadecanoyl, n-C16:0) [cytosol]

5. 1,2 diacylglycerol transport via flipping (periplasm to cytoplasm, n-C16:1)
   1,2-Diacyl-sn-glycerol (dihexadec-9-enoyl, n-C16:1) [periplasm] -> 1,2-Diacyl-sn-glycerol (dihexadec-9-enoyl, n-C16:1) [cytosol]

6. 1,2 diacylglycerol transport via flipping (periplasm to cytoplasm, n-C18:0)
   1,2-Diacyl-sn-glycerol (dioctadecanoyl, n-C18:0) [periplasm] -> 1,2-Diacyl-sn-glycerol (dioctadecanoyl, n-C18:0) [cytosol]

7. 1,2 diacylglycerol transport via flipping (periplasm to cytoplasm, n-C18:1)
   1,2-Diacyl-sn-glycerol (dioctadec-11-enoyl, n-C18:1) [periplasm] -> 1,2-Diacyl-sn-glycerol (dioctadec-11-enoyl, n-C18:1) [cytosol]

8. (R)-Propane-1,2-diol facilitated transport (periplasm)
   (R)-Propane-1,2-diol [periplasm] <-> (R)-Propane-1,2-diol [cytosol]
   Genes: k141_75_58

9. (S)-Propane-1,2-diol facilitated transport (periplasm)
   (S)-Propane-1,2-diol [periplasm] <-> (S)-Propane-1,2-diol [cytosol]
   Genes: k141_75_58

10. 1,4-alpha-D-glucan transport via ABC system (periplasm)
   1,4-alpha-D-glucan [periplasm] + ATP [cytosol] + H2O [cytosol] -> 1,4-alpha-D-glucan [cytosol] + ADP [cytosol] + H+ [cytosol] + Phosphate [cytosol]
   Genes: k141_36_159 or k141_60_19

11. 2 5 diketo D gluconate transport via proton symport  reversible  periplasm
   2,5-diketo-D-gluconate [periplasm] + H+ [periplasm] -> 2,5-diketo-D-gluconate [cytosol] + H+ [cytosol]

12. 2-Acyl-sn-glycero-3-phosphoethanolamine (n-C12:0) transporter via facilitated diffusion (periplasm)
   2-Acyl-sn-glycero-3-phosphoethanolamine (n-C12:0) [periplasm] -> 2-Acyl-sn-glycero-3-phosphoethanolamine (n-C12:0) [cytosol]

13. 2-Acyl-sn-glycero-3-phosphoethanolamine (n-C14:0) transporter via facilitated diffusion (periplasm)
   2-Acyl-sn-glycero-3-phosphoethanolamine (n-C14:0) [periplasm] -> 2-Acyl-sn-glycero-3-phosphoethanolamine (n-C14:0) [cytosol]

14. 2-Acyl-sn-glycero-3-phosphoethanolamine (n-C14:1) transporter via facilitated diffusion (periplasm)
   2-Acyl-sn-glycero-3-phosphoethanolamine (n-C14:1) [periplasm] -> 2-Acyl-sn-glycero-3-phosphoethanolamine (n-C14:1) [cytosol]

15. 2-Acyl-sn-glycero-3-phosphoethanolamine (n-C16:1) transporter via facilitated diffusion (periplasm)
   2-Acyl-sn-glycero-3-phosphoethanolamine (n-C16:1) [periplasm] -> 2-Acyl-sn-glycero-3-phosphoethanolamine (n-C16:1) [cytosol]

16. 2-Acyl-sn-glycero-3-phosphoethanolamine (n-C18:0) transporter via facilitated diffusion (periplasm)
   2-Acyl-sn-glycero-3-phosphoethanolamine (n-C18:0) [periplasm] -> 2-Acyl-sn-glycero-3-phosphoethanolamine (n-C18:0) [cytosol]

17. 2-Acyl-sn-glycero-3-phosphoethanolamine (n-C18:1) transporter via facilitated diffusion (periplasm)
   2-Acyl-sn-glycero-3-phosphoethanolamine (n-C18:1) [periplasm] -> 2-Acyl-sn-glycero-3-phosphoethanolamine (n-C18:1) [cytosol]

18. 2-Acyl-sn-glycero-3-phosphoglycerol (n-C12:0) transporter via facilitated diffusion (periplasm)
   2-Acyl-sn-glycero-3-phosphoglycerol (n-C12:0) [periplasm] -> 2-Acyl-sn-glycero-3-phosphoglycerol (n-C12:0) [cytosol]

19. 2-Acyl-sn-glycero-3-phosphoglycerol (n-C14:1) transporter via facilitated diffusion (periplasm)
   2-Acyl-sn-glycero-3-phosphoglycerol (n-C14:1) [periplasm] -> 2-Acyl-sn-glycero-3-phosphoglycerol (n-C14:1) [cytosol]

20. 2-Acyl-sn-glycero-3-phosphoglycerol (n-C16:0) transporter via facilitated diffusion (periplasm)
   2-Acyl-sn-glycero-3-phosphoglycerol (n-C16:0) [periplasm] -> 2-Acyl-sn-glycero-3-phosphoglycerol (n-C16:0) [cytosol]

21. 2-Acyl-sn-glycero-3-phosphoglycerol (n-C16:1) transporter via facilitated diffusion (periplasm)
   2-Acyl-sn-glycero-3-phosphoglycerol (n-C16:1) [periplasm] -> 2-Acyl-sn-glycero-3-phosphoglycerol (n-C16:1) [cytosol]

22. 2-Acyl-sn-glycero-3-phosphoglycerol (n-C18:1) transporter via facilitated diffusion (periplasm)
   2-Acyl-sn-glycero-3-phosphoglycerol (n-C18:1) [periplasm] -> 2-Acyl-sn-glycero-3-phosphoglycerol (n-C18:1) [cytosol]

23. 2 ketogluconate transporter
   2-Dehydro-D-gluconate [periplasm] + H+ [periplasm] -> 2-Dehydro-D-gluconate [cytosol] + H+ [cytosol]

24. 4 Oxopentanoate transport via Na symport
   4 Oxopentanoate [periplasm] + Sodium [periplasm] -> 4 Oxopentanoate [cytosol] + Sodium [cytosol]

25. Acetaldehyde reversible transport (periplasm)
   Acetaldehyde [periplasm] <-> Acetaldehyde [cytosol]
   Genes: none (spontaneous)

26. N-Acetyl-D-glucosamine transport via PEP:Pyr PTS  (periplasm)
   N-Acetyl-D-glucosamine [periplasm] + Phosphoenolpyruvate [cytosol] -> N-Acetyl-D-glucosamine 6-phosphate [cytosol] + Pyruvate [cytosol]
   Genes: k141_81_224

27. Adenine transport via proton symport (reversible) (periplasm)
   Adenine [periplasm] + H+ [periplasm] -> Adenine [cytosol] + H+ [cytosol]
   Genes: k141_14_39

28. Adenosine transport in via proton symport (periplasm)
   Adenosine [periplasm] + H+ [periplasm] -> Adenosine [cytosol] + H+ [cytosol]
   Genes: k141_79_7

29. AEP transport via ABC system periplasm
   2-Aminoethylphosphonate [periplasm] + ATP [cytosol] + H2O [cytosol] -> 2-Aminoethylphosphonate [cytosol] + ADP [cytosol] + H+ [cytosol] + Phosphate [cytosol]
   Genes: k141_32_22

30. D-alanyl-D-alanine (DalaDala) transport via ABC system (periplasm)
   D-Alanyl-D-alanine [periplasm] + ATP [cytosol] + H2O [cytosol] -> ADP [cytosol] + D-Alanyl-D-alanine [cytosol] + H+ [cytosol] + Phosphate [cytosol]
   Genes: k141_32_22

31. L-alanine transport via ABC system (periplasm)
   L-Alanine [periplasm] + ATP [cytosol] + H2O [cytosol] -> ADP [cytosol] + L-Alanine [cytosol] + H+ [cytosol] + Phosphate [cytosol]
   Genes: k141_13_2 or k141_23_305 or (k141_23_305 and k141_81_127)

32. L-alanine transport in via proton symport (periplasm)
   L-Alanine [periplasm] + H+ [periplasm] -> L-Alanine [cytosol] + H+ [cytosol]
   Genes: k141_77_60

33. L-alanine transport in via sodium symport (periplasm)
   L-Alanine [periplasm] + Sodium [periplasm] -> L-Alanine [cytosol] + Sodium [cytosol]
   Genes: k141_14_42

34. Ampicilin transport  periplasm
   Ampicillin [periplasm] -> Ampicillin [cytosol]

35. L-arginine transport via ABC system (periplasm), EC 3.6.3.21
   L-Arginine [periplasm] + ATP [cytosol] + H2O [cytosol] -> ADP [cytosol] + L-Arginine [cytosol] + H+ [cytosol] + Phosphate [cytosol]
   Genes: k141_1_37 or k141_36_145

36. L-aspartate transport via ABC system (periplasm), EC 3.6.3.21
   L-Aspartate [periplasm] + ATP [cytosol] + H2O [cytosol] -> ADP [cytosol] + L-Aspartate [cytosol] + H+ [cytosol] + Phosphate [cytosol]
   Genes: k141_1_37 or k141_23_303 or k141_36_21

37. L-aspartate uptake via facillitated diffusion
   L-Aspartate [periplasm] <-> L-Aspartate [cytosol]
   Genes: k141_103_352

38. Succinate:aspartate antiporter (periplasm)
   L-Aspartate [periplasm] + Succinate [cytosol] <-> L-Aspartate [cytosol] + Succinate [periplasm]
   Genes: k141_73_103

39. Succinate transport via diffusion in (periplasm)
   Succinate [periplasm] <-> Succinate [cytosol]
   Genes: k141_103_352

40. Succinate:fumarate antiporter (periplasm)
   Fumarate [periplasm] + Succinate [cytosol] <-> Fumarate [cytosol] + Succinate [periplasm]
   Genes: k141_73_103

41. Fumarate transport via diffusion in (periplasm)
   Fumarate [periplasm] <-> Fumarate [cytosol]
   Genes: k141_103_352

42. Succintate transport via proton symport (3 H) (periplasm)
   3 H+ [periplasm] + Succinate [periplasm] -> 3 H+ [cytosol] + Succinate [cytosol]
   Genes: k141_73_103

43. Succinate:malate antiporter (periplasm)
   L-Malate [periplasm] + Succinate [cytosol] <-> L-Malate [cytosol] + Succinate [periplasm]
   Genes: k141_73_103

44. Succinate:D-tartrate antiporter (periplasm)
   Succinate [cytosol] + D-tartrate [periplasm] <-> Succinate [periplasm] + D-tartrate [cytosol]
   Genes: k141_73_103

45. D Tartrate facilitated transport periplasm
   D-tartrate [periplasm] <-> D-tartrate [cytosol]
   Genes: k141_81_62

46. L-asparate transport via proton symport (3 H) (periplasm)
   L-Aspartate [periplasm] + 3 H+ [periplasm] -> L-Aspartate [cytosol] + 3 H+ [cytosol]
   Genes: k141_73_103

47. L-aspartate transport in via proton symport (periplasm)
   L-Aspartate [periplasm] + H+ [periplasm] -> L-Aspartate [cytosol] + H+ [cytosol]
   Genes: k141_89_349

48. Bicarbonate transport via ABC system (periplasm)
   ATP [cytosol] + H2O [cytosol] + Bicarbonate [periplasm] -> ADP [cytosol] + H+ [cytosol] + Bicarbonate [cytosol] + Phosphate [cytosol]
   Genes: k141_94_1

49. Calcium transport via ABC system (periplasm), EC 3.6.3.8
   ATP [cytosol] + Calcium [periplasm] + H2O [cytosol] -> ADP [cytosol] + Calcium [cytosol] + H+ [cytosol] + Phosphate [cytosol]
   Genes: k141_1_67 or k141_76_11

50. L-Cysteinylglycine (Cys-Gly) transport via ABC system (periplasm)
   ATP [cytosol] + Cys Gly [periplasm] + H2O [cytosol] -> ADP [cytosol] + Cys Gly [cytosol] + H+ [cytosol] + Phosphate [cytosol]
   Genes: k141_32_22

51. Choline transport via ABC system (periplasm)
   ATP [cytosol] + Choline [periplasm] + H2O [cytosol] -> ADP [cytosol] + Choline [cytosol] + H+ [cytosol] + Phosphate [cytosol]
   Genes: k141_56_7 or (k141_56_6 and k141_56_7)

52. Chloramphenicol transport via diffusion  periplasm to cytosol
   Chloramphenicol [periplasm] -> Chloramphenicol [cytosol]

53. CO2 transporter via diffusion (periplasm)
   CO2 [periplasm] <-> CO2 [cytosol]
   Genes: none (spontaneous)

54. L-carnitine transport via ABC system (periplasm)
   ATP [cytosol] + L-Carnitine [periplasm] + H2O [cytosol] -> ADP [cytosol] + L-Carnitine [cytosol] + H+ [cytosol] + Phosphate [cytosol]
   Genes: k141_56_7 or (k141_56_6 and k141_56_7)

55. Crotonobetaine transport via ABC system (periplasm)
   ATP [cytosol] + Crotonobetaine [periplasm] + H2O [cytosol] -> ADP [cytosol] + Crotonobetaine [cytosol] + H+ [cytosol] + Phosphate [cytosol]
   Genes: k141_56_6 and k141_56_7

56. Cronobetaine outward transport (H+ antiport)
   Crotonobetaine [periplasm] + H+ [periplasm] <-> Crotonobetaine [cytosol] + H+ [cytosol]

57. Copper transport via ABC system (periplasm), EC 3.6.3.4
   ATP [cytosol] + Copper [periplasm] + H2O [cytosol] -> ADP [cytosol] + Copper [cytosol] + H+ [cytosol] + Phosphate [cytosol]
   Genes: k141_103_438 or k141_89_265

58. Cytidine transport in via proton symport (periplasm)
   Cytidine [periplasm] + H+ [periplasm] -> Cytidine [cytosol] + H+ [cytosol]
   Genes: k141_79_7

59. Co transport via diffusion (periplasm to cytosol)
   Carbon monoxide [periplasm] <-> Carbon monoxide [cytosol]
   Genes: none (spontaneous)

60. Deoxyadenosine transport in via proton symport (periplasm)
   Deoxyadenosine [periplasm] + H+ [periplasm] -> Deoxyadenosine [cytosol] + H+ [cytosol]
   Genes: k141_79_7

61. D-alanine transport via ABC peptide transporter
   D-Alanine [periplasm] + ATP [cytosol] + H2O [cytosol] -> ADP [cytosol] + D-Alanine [cytosol] + H+ [cytosol] + Phosphate [cytosol]
   Genes: k141_117_82

62. Deoxycytidine transport in via proton symport (periplasm)
   Deoxycytidine [periplasm] + H+ [periplasm] -> Deoxycytidine [cytosol] + H+ [cytosol]
   Genes: k141_79_7

63. Deoxyguanosine transport in via proton symport (periplasm)
   Deoxyguanosine [periplasm] + H+ [periplasm] -> Deoxyguanosine [cytosol] + H+ [cytosol]
   Genes: k141_79_7

64. Deoxyinosine transport in via proton symport (periplasm)
   Deoxyinosine [periplasm] + H+ [periplasm] -> Deoxyinosine [cytosol] + H+ [cytosol]
   Genes: k141_79_7

65. Deoxy D ribose transport via proton symport periplasm
   Deoxyribose [periplasm] + H+ [periplasm] -> Deoxyribose [cytosol] + H+ [cytosol]
   Genes: k141_30_18

66. Deoxyuridine transport in via proton symport (periplasm)
   Deoxyuridine [periplasm] + H+ [periplasm] -> Deoxyuridine [cytosol] + H+ [cytosol]
   Genes: k141_79_7

67. 1-deoxy-d-xyluose transport
   1-deoxy-D-xylulose [periplasm] + H+ [periplasm] -> 1-deoxy-D-xylulose [cytosol] + H+ [cytosol]

68. D-lactate transport via proton symport (periplasm)
   H+ [periplasm] + D-Lactate [periplasm] -> H+ [cytosol] + D-Lactate [cytosol]
   Genes: k141_36_108

69. Ethanol reversible transport via diffusion (periplasm)
   Ethanol [periplasm] <-> Ethanol [cytosol]
   Genes: none (spontaneous)

70. Fatty-acid--CoA ligase (butanoate transport via vectoral Co-A coupling)
   ATP [cytosol] + Butyrate (n-C4:0) [periplasm] + Coenzyme A [cytosol] + H+ [periplasm] -> AMP [cytosol] + Butanoyl-CoA [cytosol] + H+ [cytosol] + Diphosphate [cytosol]
   Genes: k141_75_41

71. Fatty-acid--CoA ligase (isovalerate transport via vectoral Co-A coupling)
   3-Methylbutanoic acid [periplasm] + ATP [cytosol] + Coenzyme A [cytosol] + H+ [periplasm] -> AMP [cytosol] + H+ [cytosol] + Isovaleryl-CoA [cytosol] + Diphosphate [cytosol]
   Genes: k141_75_41

72. Fatty-acid--CoA ligase (pentanoate / valerate transport via vectoral Co-A coupling)
   ATP [cytosol] + Coenzyme A [cytosol] + H+ [periplasm] + Pentanoate [periplasm] -> AMP [cytosol] + H+ [cytosol] + Diphosphate [cytosol] + Pentanoyl-CoA [cytosol]
   Genes: k141_59_407 or k141_73_58 or k141_75_41

73. Formaldehyde transport via diffusion (periplasm)
   Formaldehyde [periplasm] <-> Formaldehyde [cytosol]
   Genes: none (spontaneous)

74. Iron (III) transport via ABC system (GTP) (periplasm)
   Iron (Fe3+) [periplasm] + GTP [cytosol] + H2O [cytosol] -> Iron (Fe3+) [cytosol] + GDP [cytosol] + H+ [cytosol] + Phosphate [cytosol]
   Genes: k141_117_148

75. Enterochelin transport2 via ABC system periplasm
   ATP [cytosol] + Enterochelin [cytosol] + H2O [cytosol] -> ADP [cytosol] + Enterochelin [periplasm] + H+ [cytosol] + Phosphate [cytosol]
   Genes: k141_59_45

76. Fructose transport via PEP:Pyr PTS (f6p generating) (periplasm)
   D-Fructose [periplasm] + Phosphoenolpyruvate [cytosol] -> D-Fructose 6-phosphate [cytosol] + Pyruvate [cytosol]
   Genes: k141_81_224

77. D-fructose transport via PEP:Pyr PTS (periplasm)
   D-Fructose [periplasm] + Phosphoenolpyruvate [cytosol] -> D-Fructose 1-phosphate [cytosol] + Pyruvate [cytosol]
   Genes: k141_81_224

78. L-fucose transport via proton symport (periplasm)
   L-Fucose [periplasm] + H+ [periplasm] -> L-Fucose [cytosol] + H+ [cytosol]
   Genes: k141_59_236

79. Fumarate transport via proton symport (3 H) (periplasm)
   Fumarate [periplasm] + 3 H+ [periplasm] -> Fumarate [cytosol] + 3 H+ [cytosol]
   Genes: k141_73_103

80. D-galactarte transport via proton symport, reversible (periplasm)
   D-Galactarate [periplasm] + H+ [periplasm] -> D-Galactarate [cytosol] + H+ [cytosol]
   Genes: k141_36_138 or k141_75_69

81. D-galactose transport via ABC system (periplasm), EC 3.6.3.17
   ATP [cytosol] + D-Galactose [periplasm] + H2O [cytosol] -> ADP [cytosol] + D-Galactose [cytosol] + H+ [cytosol] + Phosphate [cytosol]
   Genes: k141_81_127

82. D-galactose transport in via proton symport (periplasm)
   D-Galactose [periplasm] + H+ [periplasm] -> D-Galactose [cytosol] + H+ [cytosol]
   Genes: k141_113_111

83. D-glucuronate transport via proton symport, reversible (periplasm)
   D-Glucuronate [periplasm] + H+ [periplasm] -> D-Glucuronate [cytosol] + H+ [cytosol]
   Genes: k141_23_50

84. D-glucose transport via PEP:Pyr PTS (periplasm)
   D-Glucose [periplasm] + Phosphoenolpyruvate [cytosol] -> D-Glucose 6-phosphate [cytosol] + Pyruvate [cytosol]
   Genes: k141_81_224

85. D-glucose transport in via proton symport (periplasm)
   D-Glucose [periplasm] + H+ [periplasm] -> D-Glucose [cytosol] + H+ [cytosol]
   Genes: k141_113_111 or k141_32_145

86. L-glutamine transport via ABC system (periplasm), EC 3.6.3.21
   ATP [cytosol] + L-Glutamine [periplasm] + H2O [cytosol] -> ADP [cytosol] + L-Glutamine [cytosol] + H+ [cytosol] + Phosphate [cytosol]
   Genes: k141_59_288

87. 4-aminobutyrate/glutamate antiport (periplasm)
   4-Aminobutanoate [cytosol] + L-Glutamate [periplasm] <-> 4-Aminobutanoate [periplasm] + L-Glutamate [cytosol]
   Genes: k141_74_5

88. Glutarate reversible transport via symport  periplasm
   Glutarate [periplasm] + H+ [periplasm] -> Glutarate [cytosol] + H+ [cytosol]

89. L-glutamate transport via ABC system (periplasm), EC 3.6.3.21
   ATP [cytosol] + L-Glutamate [periplasm] + H2O [cytosol] -> ADP [cytosol] + L-Glutamate [cytosol] + H+ [cytosol] + Phosphate [cytosol]
   Genes: k141_1_37 or k141_23_303 or k141_36_21

90. L-glutamate transport via proton symport, reversible (periplasm)
   L-Glutamate [periplasm] + H+ [periplasm] -> L-Glutamate [cytosol] + H+ [cytosol]
   Genes: k141_89_349

91. Glyceraldehyde facilitated diffusion (periplasm)
   D-Glyceraldehyde [periplasm] <-> D-Glyceraldehyde [cytosol]
   Genes: k141_75_58

92. Glycerol-3-phosphate : phosphate antiporter (periplasm)
   Glycerol 3-phosphate [periplasm] + Phosphate [cytosol] -> Glycerol 3-phosphate [cytosol] + Phosphate [periplasm]
   Genes: k141_59_320

93. Glycolate transport via proton symport, reversible (periplasm)
   Glycolate [periplasm] + H+ [periplasm] -> Glycolate [cytosol] + H+ [cytosol]
   Genes: k141_36_108

94. Glycerol transport via channel (periplasm)
   Glycerol [cytosol] <-> Glycerol [periplasm]
   Genes: k141_75_58 (can also be spontaneous)

95. Glutathione export via ABC system (cytoplasm to periplasm)
   ATP [cytosol] + Reduced glutathione [cytosol] + H2O [cytosol] -> ADP [cytosol] + Reduced glutathione [periplasm] + H+ [cytosol] + Phosphate [cytosol]
   Genes: k141_59_45 or k141_74_19 or k141_81_30

96. Guanine transport in via proton symport (periplasm)
   Guanine [periplasm] + H+ [periplasm] -> Guanine [cytosol] + H+ [cytosol]
   Genes: k141_14_39

97. Guanine transport via diffusion (periplasm)
   Guanine [periplasm] <-> Guanine [cytosol]
   Genes: k141_14_39

98. H2O transport via diffusion (periplasm)
   H2O [periplasm] <-> H2O [cytosol]
   Genes: k141_75_58 (can also be spontaneous)

99. Hydrogen transport diffusion (periplasm)
   Hydrogen [periplasm] <-> Hydrogen [cytosol]
   Genes: (k141_85_33 and k141_85_35) (can also be spontaneous)

100. Mercury  Hg2  transport via diffusion  periplasm to cytoplasm
   Mercury charged 2 [periplasm] -> Mercury charged 2 [cytosol]

101. L-histidine transport via ABC system (periplasm), EC 3.6.3.21
   ATP [cytosol] + H2O [cytosol] + L-Histidine [periplasm] -> ADP [cytosol] + H+ [cytosol] + L-Histidine [cytosol] + Phosphate [cytosol]
   Genes: k141_13_2 or k141_1_37

102. L-isoleucine transport via ABC system (periplasm)
   ATP [cytosol] + H2O [cytosol] + L-Isoleucine [periplasm] -> ADP [cytosol] + H+ [cytosol] + L-Isoleucine [cytosol] + Phosphate [cytosol]
   Genes: k141_117_82 or k141_1_37 or k141_23_305 or (k141_13_2 and k141_23_305) or (k141_23_305 and k141_81_127)

103. Indole transport via proton symport, irreversible (periplasm)
   H+ [periplasm] + Indole [periplasm] -> H+ [cytosol] + Indole [cytosol]
   Genes: k141_78_29 or (k141_20_25 and k141_78_29) or (k141_32_13 and k141_78_29)

104. L-alanyl-D-glutamate transport in via proton symport (periplasm)
   L-alanine-D-glutamate [periplasm] + H+ [periplasm] -> L-alanine-D-glutamate [cytosol] + H+ [cytosol]
   Genes: k141_77_60

105. L-alanyl-L-glutamate transport in via proton symport (periplasm)
   L-alanine-L-glutamate [periplasm] + H+ [periplasm] -> L-alanine-L-glutamate [cytosol] + H+ [cytosol]
   Genes: k141_77_60

106. Lactose transport via proton aniport (periplasm)
   H+ [periplasm] + Lactose [cytosol] -> H+ [cytosol] + Lactose [periplasm]
   Genes: k141_103_294

107. L-leucine transport via ABC system (periplasm)
   ATP [cytosol] + H2O [cytosol] + L-Leucine [periplasm] -> ADP [cytosol] + H+ [cytosol] + L-Leucine [cytosol] + Phosphate [cytosol]
   Genes: k141_117_82 or k141_13_2 or k141_1_37 or k141_23_305 or (k141_13_2 and k141_23_305) or (k141_23_305 and k141_81_127)

108. L-Lyxose transport via proton symport (periplasm)
   H+ [periplasm] + L-Lyxose [periplasm] -> H+ [cytosol] + L-Lyxose [cytosol]
   Genes: k141_59_417

109. L-lactate reversible transport via proton symport (periplasm)
   H+ [periplasm] + L-Lactate [periplasm] -> H+ [cytosol] + L-Lactate [cytosol]
   Genes: k141_36_108

110. Maltohexaose transport via ABC system (periplasm)
   ATP [cytosol] + H2O [cytosol] + Maltohexaose [periplasm] -> ADP [cytosol] + H+ [cytosol] + Maltohexaose [cytosol] + Phosphate [cytosol]
   Genes: k141_36_159 or k141_60_19

111. Maltose transport via ABC system (periplasm), EC 3.6.3.19
   ATP [cytosol] + H2O [cytosol] + Maltose [periplasm] -> ADP [cytosol] + H+ [cytosol] + Maltose [cytosol] + Phosphate [cytosol]
   Genes: k141_36_159 or k141_60_19

112. Maltose transport via PEP:Pyr PTS (periplasm)
   Maltose [periplasm] + Phosphoenolpyruvate [cytosol] -> Maltose 6'-phosphate [cytosol] + Pyruvate [cytosol]
   Genes: k141_81_224

113. Malate transport via proton symport (3 H) (periplasm)
   3 H+ [periplasm] + L-Malate [periplasm] -> 3 H+ [cytosol] + L-Malate [cytosol]
   Genes: k141_73_103

114. D-mannose transport via PEP:Pyr PTS (periplasm)
   D-Mannose [periplasm] + Phosphoenolpyruvate [cytosol] -> D-Mannose 6-phosphate [cytosol] + Pyruvate [cytosol]
   Genes: k141_81_224

115. Methanol reversible transport via diffusion (periplasm)
   Methanol [periplasm] <-> Methanol [cytosol]
   Genes: none (spontaneous)

116. 1-O-methyl-Beta-D-glucuronate transport via proton symport (periplasm)
   H+ [periplasm] + 1-O-methyl-Beta-D-glucuronate [periplasm] -> H+ [cytosol] + 1-O-methyl-Beta-D-glucuronate [cytosol]
   Genes: k141_103_144

117. L-methionine transport via ABC system (periplasm)
   ATP [cytosol] + H2O [cytosol] + L-Methionine [periplasm] -> ADP [cytosol] + H+ [cytosol] + L-Methionine [cytosol] + Phosphate [cytosol]
   Genes: k141_1_37 or k141_45_79 or (k141_30_12 and k141_36_145) or (k141_30_12 and k141_45_79)

118. Magnesium transport in via proton symport (periplasm)
   H+ [periplasm] + Magnesium [periplasm] -> H+ [cytosol] + Magnesium [cytosol]
   Genes: k141_75_20

119. Passive diffusion
   M-Xylene [periplasm] <-> M-Xylene [cytosol]

120. Nitrogen exchange, diffusion (periplasm)
   Nitrogen [periplasm] <-> Nitrogen [cytosol]

121. Ammonia transport out via proton antiport
   H+ [periplasm] + Ammonium [cytosol] -> H+ [cytosol] + Ammonium [periplasm]
   Genes: k141_45_89

122. Nitrate transport via ABC system (periplasm), EC 3.6.3.26
   ATP [cytosol] + H2O [cytosol] + Nitrate [periplasm] -> ADP [cytosol] + H+ [cytosol] + Nitrate [cytosol] + Phosphate [cytosol]
   Genes: k141_32_22 or k141_60_19 or k141_94_1

Subsystem: Transport, Inner Membrane